Lipopolysaccharide biosynthesis - Escherichia coli O18:K1 PMV-1 (ExPEC)
KEGG pathway ecoi00540
Organism: Escherichia coli O18:K1 PMV-1 (ExPEC) (Prokaryotes > Bacteria > Enterobacteria > Escherichia)
Projected from a reference pathway through KEGG orthologs, so not all of it need apply to this organism.
Class: Metabolism > Glycan biosynthesis and metabolism

[KDO2-lipid A biosynthesis, Raetz pathway, LpxL-LpxM type (module M00060, complete in this genome)]
(1) UDP-N-acetyl-alpha-D-glucosamine => UDP-3-O-(3-hydroxytetradecanoyl)-N-acetylglucosamine. (3R)-3-Hydroxytetradecanoyl-[acyl-carrier protein] + UDP-N-acetyl-alpha-D-glucosamine <=> Acyl-carrier protein + UDP-3-O-(3-hydroxytetradecanoyl)-N-acetylglucosamine (R04567, EC 2.3.1.129). Catalysed by UDP-N-acetylglucosamine acyltransferase: lpxA (ECOPMV1_00187).
(2) UDP-3-O-(3-hydroxytetradecanoyl)-N-acetylglucosamine => UDP-3-O-(3-hydroxytetradecanoyl)-D-glucosamine. UDP-3-O-(3-hydroxytetradecanoyl)-N-acetylglucosamine + H2O <=> UDP-3-O-(3-hydroxytetradecanoyl)-D-glucosamine + Acetate (R04587, EC 3.5.1.108). Catalysed by UDP-3-O-[3-hydroxymyristoyl] N-acetylglucosamine deacetylase: lpxC (ECOPMV1_00099).
(3) UDP-3-O-(3-hydroxytetradecanoyl)-D-glucosamine => UDP-2,3-bis(3-hydroxytetradecanoyl)glucosamine. UDP-3-O-(3-hydroxytetradecanoyl)-D-glucosamine + (3R)-3-Hydroxytetradecanoyl-[acyl-carrier protein] <=> UDP-2,3-bis(3-hydroxytetradecanoyl)glucosamine + Acyl-carrier protein (R04550, EC 2.3.1.191). Catalysed by UDP-3-O-[3-hydroxymyristoyl] glucosamine N-acyltransferase: lpxD (ECOPMV1_00185).
(4) UDP-2,3-bis(3-hydroxytetradecanoyl)glucosamine => Lipid X. UDP-2,3-bis(3-hydroxytetradecanoyl)glucosamine + H2O <=> UMP + Lipid X (R04549, EC 3.6.1.54). Catalysed by UDP-2,3-diacylglucosamine hydrolase: lpxH (ECOPMV1_00513).
(5) UDP-2,3-bis(3-hydroxytetradecanoyl)glucosamine + Lipid X => Lipid A disaccharide. UDP-2,3-bis(3-hydroxytetradecanoyl)glucosamine + Lipid X <=> UDP + Lipid A disaccharide (R04606, EC 2.4.1.182). Catalysed by lipid-A-disaccharide synthase: lpxB (ECOPMV1_00188).
(6) Lipid A disaccharide => 2,3,2'3'-Tetrakis(3-hydroxytetradecanoyl)-D-glucosaminyl-1,6-beta-D-glucosamine 1,4'-bisphosphate. ATP + Lipid A disaccharide <=> ADP + 2,3,2'3'-Tetrakis(3-hydroxytetradecanoyl)-D-glucosaminyl-1,6-beta-D-glucosamine 1,4'-bisphosphate (R04657, EC 2.7.1.130). Catalysed by tetraacyldisaccharide 4'-kinase: lpxK (ECOPMV1_00952).
(7) 2,3,2'3'-Tetrakis(3-hydroxytetradecanoyl)-D-glucosaminyl-1,6-beta-D-glucosamine 1,4'-bisphosphate => 3-Deoxy-D-manno-octulosonyl-lipid IV(A). 2,3,2'3'-Tetrakis(3-hydroxytetradecanoyl)-D-glucosaminyl-1,6-beta-D-glucosamine 1,4'-bisphosphate + CMP-3-deoxy-D-manno-octulosonate <=> 3-Deoxy-D-manno-octulosonyl-lipid IV(A) + CMP (R04658, EC 2.4.99.12). Catalysed by 3-deoxy-D-manno-octulosonic-acid transferase: waaA (ECOPMV1_03967).
(8) 3-Deoxy-D-manno-octulosonyl-lipid IV(A) => KDO2-lipid IVA. 3-Deoxy-D-manno-octulosonyl-lipid IV(A) + CMP-3-deoxy-D-manno-octulosonate <=> KDO2-lipid IVA + CMP (R05074, EC 2.4.99.13). Catalysed by 3-deoxy-D-manno-octulosonic-acid transferase: waaA.
(9) KDO2-lipid IVA => Lauroyl-KDO2-lipid IV(A). Dodecanoyl-[acyl-carrier protein] + KDO2-lipid IVA <=> Lauroyl-KDO2-lipid IV(A) + Acyl-carrier protein (R05146, EC 2.3.1.241). Catalysed by Kdo2-lipid IVA lauroyltransferase/acyltransferase: htrB_1 (ECOPMV1_01132).
(10) Lauroyl-KDO2-lipid IV(A) => KDO2-lipid A. Tetradecanoyl-[acp] + Lauroyl-KDO2-lipid IV(A) <=> KDO2-lipid A + Acyl-carrier protein (R05075, EC 2.3.1.243). Catalysed by lauroyl-Kdo2-lipid IVA myristoyltransferase: msbB (ECOPMV1_01948).

[Further reactions]
  1-Dephospho-KDO2-lipid A => 1-PEtN-KDO2-lipid A. Phosphatidylethanolamine + 1-Dephospho-KDO2-lipid A <=> Diacylglycerol + 1-PEtN-KDO2-lipid A (R12202, EC 2.7.8.43). Catalysed by lipid A ethanolaminephosphotransferase: eptA (ECOPMV1_04574).
  Undecaprenyl phosphate alpha-L-Ara4N + 2,3,2'3'-Tetrakis(3-hydroxytetradecanoyl)-D-glucosaminyl-1,6-beta-D-glucosamine 1,4'-bisphosphate => Lipid IIA. Undecaprenyl phosphate alpha-L-Ara4N + 2,3,2'3'-Tetrakis(3-hydroxytetradecanoyl)-D-glucosaminyl-1,6-beta-D-glucosamine 1,4'-bisphosphate <=> Lipid IIA + di-trans,poly-cis-Undecaprenyl phosphate (R09773, EC 2.4.2.43). Catalysed by 4-amino-4-deoxy-L-arabinose transferase: arnT (ECOPMV1_02418).
  Lipid IIA => Lipid IIB. Palmitoylphosphatidylcholine + Lipid IIA <=> 2-Acyl-sn-glycero-3-phosphocholine + Lipid IIB (R12206, EC 2.3.1.251). Catalysed by lipid IVA palmitoyltransferase: pagP (ECOPMV1_00641).
  2,3,2'3'-Tetrakis(3-hydroxytetradecanoyl)-D-glucosaminyl-1,6-beta-D-glucosamine 1,4'-bisphosphate => Lipid IVB. Palmitoylphosphatidylcholine + 2,3,2'3'-Tetrakis(3-hydroxytetradecanoyl)-D-glucosaminyl-1,6-beta-D-glucosamine 1,4'-bisphosphate <=> 2-Acyl-sn-glycero-3-phosphocholine + Lipid IVB (R12187, EC 2.3.1.251). Catalysed by lipid IVA palmitoyltransferase: pagP.
  Undecaprenyl phosphate alpha-L-Ara4N + Lipid IVB => Lipid IIB. Undecaprenyl phosphate alpha-L-Ara4N + Lipid IVB <=> Lipid IIB + di-trans,poly-cis-Undecaprenyl phosphate (R12207, EC 2.4.2.43). Catalysed by 4-amino-4-deoxy-L-arabinose transferase: arnT.
  Deacyl-lipid IVA => Deacyl-lipid IVB. Palmitoylphosphatidylcholine + Deacyl-lipid IVA <=> 2-Acyl-sn-glycero-3-phosphocholine + Deacyl-lipid IVB (R12200, EC 2.3.1.251). Catalysed by lipid IVA palmitoyltransferase: pagP.
  KDO2-lipid IVA => (9Z)-Hexadec-9-enoyl-KDO2-lipid IV(A). Hexadecenoyl-[acyl-carrier protein] + KDO2-lipid IVA <=> (9Z)-Hexadec-9-enoyl-KDO2-lipid IV(A) + Acyl-carrier protein (R10906, EC 2.3.1.242). Catalysed by KDO2-lipid IV(A) palmitoleoyltransferase: htrB_2 (ECOPMV1_02582).
  (9Z)-Hexadec-9-enoyl-KDO2-lipid IV(A) => Palmitoleoyl-myristoyl-KDO2-lipid A. Tetradecanoyl-[acp] + (9Z)-Hexadec-9-enoyl-KDO2-lipid IV(A) <=> Palmitoleoyl-myristoyl-KDO2-lipid A + Acyl-carrier protein (R12197, EC 2.3.1.243). Catalysed by lauroyl-Kdo2-lipid IVA myristoyltransferase: msbB.
  Undecaprenyl phosphate alpha-L-Ara4N + KDO2-lipid A => alpha-Kdo-(2->4)-alpha-Kdo-(2->6)-[4-P-L-Ara4N]-lipid A. KDO2-lipid A + Undecaprenyl phosphate alpha-L-Ara4N <=> alpha-Kdo-(2->4)-alpha-Kdo-(2->6)-[4-P-L-Ara4N]-lipid A + di-trans,poly-cis-Undecaprenyl phosphate (R09781, EC 2.4.2.43). Catalysed by 4-amino-4-deoxy-L-arabinose transferase: arnT.
  KDO2-lipid A => KDO2-lipid A 1-diphosphate. di-trans,poly-cis-Undecaprenyl diphosphate + KDO2-lipid A <=> di-trans,poly-cis-Undecaprenyl phosphate + KDO2-lipid A 1-diphosphate (R11186, EC 2.7.4.29). Catalysed by Kdo2-lipid A phosphotransferase: yeiU (ECOPMV1_02335).
  KDO2-lipid A => PEtN-KDO2-lipid A. Phosphatidylethanolamine + KDO2-lipid A <=> 1,2-Diacyl-sn-glycerol + PEtN-KDO2-lipid A (R11204, EC 2.7.8.42). Catalysed by KDO II ethanolaminephosphotransferase: eptB (ECOPMV1_03884).
  KDO2-lipid A => KDO2-lipid A 1-(2-aminoethyl diphosphate). Phosphatidylethanolamine + KDO2-lipid A <=> Diacylglycerol + KDO2-lipid A 1-(2-aminoethyl diphosphate) (R11555, EC 2.7.8.43). Catalysed by lipid A ethanolaminephosphotransferase: eptA.
  KDO2-lipid A 1-(2-aminoethyl diphosphate) => KDO2-lipid A 1,4'-bis(2-aminoethyl diphosphate). Phosphatidylethanolamine + KDO2-lipid A 1-(2-aminoethyl diphosphate) <=> Diacylglycerol + KDO2-lipid A 1,4'-bis(2-aminoethyl diphosphate) (R11557, EC 2.7.8.43). Catalysed by lipid A ethanolaminephosphotransferase: eptA.
  KDO2-lipid A => C16-KDO2-lipid A. Palmitoylphosphatidylcholine + KDO2-lipid A <=> 2-Acyl-sn-glycero-3-phosphocholine + C16-KDO2-lipid A (R12211, EC 2.3.1.251). Catalysed by lipid IVA palmitoyltransferase: pagP.
  Octadecanoyl-[acyl-carrier protein] + H. pylori KDO2-lipid IVA <=> Stearoyl-KDO2-lipid IVA + Acyl-carrier protein (R12193, EC 2.3.1.-). Catalysed by Kdo2-lipid IVA lauroyltransferase/acyltransferase: htrB_1.
  3-Deoxy-D-manno-octulosonyl-lipid IV(A) + CMP-3-deoxy-D-manno-octulosonate <=> Di[3-deoxy-D-manno-octulosonyl]-lipid IV(A) + CMP (R06285, EC 2.4.99.13). Catalysed by 3-deoxy-D-manno-octulosonic-acid transferase: waaA.

[Other genes on the map]
  rfaC (ECOPMV1_03956): Lipopolysaccharide heptosyltransferase 1 [K02841; EC 2.4.99.23]
  rfaF (ECOPMV1_03955): ADP-heptose--LPS heptosyltransferase 2 [K02843; EC 2.4.99.24]
  rfaP (ECOPMV1_03963): Lipopolysaccharide core heptose(I) kinase rfaP [K02848; EC 2.7.1.235]
  cptA (ECOPMV1_04358): Phosphoethanolamine transferase CptA [K19353; EC 2.7.8.-]
  rfaQ (ECOPMV1_03965): Lipopolysaccharide core heptosyltransferase rfaQ [K02849; EC 2.4.99.25]
  hyaD (ECOPMV1_03951): Hyaluronan synthase [K19354; EC 2.4.1.-]
  rfaY (ECOPMV1_03960): Lipopolysaccharide core heptose(II) kinase rfaY [K02850; EC 2.7.1.-]
  rfaG (ECOPMV1_03964): Lipopolysaccharide core biosynthesis protein rfaG [K02844; EC 2.4.1.-]
  rfaJ_3 (ECOPMV1_03962): Lipopolysaccharide 1,2-glucosyltransferase [K03275; EC 2.4.1.-]
  kfoC_3 (ECOPMV1_03958): Chondroitin polymerase [K12983; EC 2.4.1.-]
  rfaJ_2 (ECOPMV1_03961): Lipopolysaccharide 1,2-glucosyltransferase [K03276; EC 2.4.1.-]
  rfaJ_1 (ECOPMV1_03959): Lipopolysaccharide 1,2-glucosyltransferase [K12985; EC 2.4.1.-]

[Modules complete in this genome]
  KDO2-lipid A biosynthesis, Raetz pathway, LpxL-LpxM type (M00060)
